AGORA2 Salmonella enterica subsp enterica serovar Typhimurium str STm3: Ubiquinone and other terpenoid-quinone biosynthesis
Organism: Salmonella enterica subsp enterica serovar Typhimurium str STm3
24 reactions and 18 genes.

- 2-Octaprenyl-3-methyl-6-methoxy-1,4-benzoquinone + NADPH + O2 -> H2O + NADP+ + 2-Octaprenyl-3-methyl-5-hydroxy-6-methoxy-1,4-benzoquinone in the cytosol. oxidoreductase (EC 1.14.13.-), encoded by 1218145.3.703_16.peg.
- S-Adenosyl-L-methionine + 2-Octaprenyl-3-methyl-5-hydroxy-6-methoxy-1,4-benzoquinone <-> S-Adenosyl-L-homocysteine + Ubiquinone-8 in the cytosol. 3-demethylubiquinone-9 3-o-methyltransferase (EC 2.1.1.64), encoded by 1218145.3.2299_11.peg or 1218145.3.2299_11.peg.
- 2-Demethylmenaquinone 8 + S-Adenosyl-L-methionine <-> S-Adenosyl-L-homocysteine + H+ + Menaquinone 8 in the cytosol. S-adenosylmethione:2-demthylmenaquinone methyltransferase (menaquinone 8), encoded by 1218145.3.3956.peg.
- 2-Demethylmenaquinol 8 + S-Adenosyl-L-methionine -> S-Adenosyl-L-homocysteine + H+ + Menaquinol 8 in the cytosol. S-adenosylmethione:2-demthylmenaquinole methyltransferase (menaquinone 8) (EC 2.1.1.163), no gene assigned.
- chorismate -> 4-hydroxybenzoate + Pyruvate in the cytosol. Chorismate pyruvate lyase (EC 4.1.3.40), encoded by 1218145.3.4224_1.peg.
- 4-hydroxybenzoate + all-trans-Octaprenyl diphosphate -> 3-Octaprenyl-4-hydroxybenzoate + Diphosphate in the cytosol. Hydroxybenzoate octaprenyltransferase (EC 2.5.1.39), encoded by 1218145.3.4225_4.peg.
- 3-Octaprenyl-4-hydroxybenzoate + H+ -> 2-Octaprenylphenol + CO2 in the cytosol. Octaprenyl-hydroxybenzoate decarboxylase (EC 4.1.1.-), encoded by 1218145.3.3964_6.peg.
- 2-Octaprenylphenol + H+ + NADPH + O2 -> 2-Octaprenyl-6-hydroxyphenol + H2O + NADP+ in the cytosol. R04987 (EC 1.14.13.-), encoded by 1218145.3.3004.peg.
- 2-Octaprenyl-6-hydroxyphenol + S-Adenosyl-L-methionine -> 2-Octaprenyl-6-methoxyphenol + S-Adenosyl-L-homocysteine + H+ in the cytosol. 2-octaprenyl-6-hydroxyphenol methylase (EC 2.1.1.222, 2.1.1.64), encoded by 1218145.3.2299_11.peg or 1218145.3.2299_11.peg.
- 2-Octaprenyl-6-methoxyphenol + O2 -> 2-Octaprenyl-6-methoxy-1,4-benzoquinone + H2O in the cytosol. 2-octaprenyl-6-methoxyphenol hydroxylase (EC 1.14.13.-), encoded by 1218145.3.3005.peg.
- 2-Octaprenyl-6-methoxyphenol + 2 ATP + 3 H2O + NAD+ -> 2-Octaprenyl-6-methoxy-1,4-benzoquinol + 2 ADP + 3 H+ + NADH + 2 phosphate in the cytosol. 2-octaprenyl-6-methoxyphenol hydroxylase (anaerobic) (EC 1.14.13.-), no gene assigned.
- 2-Octaprenyl-6-methoxy-1,4-benzoquinol + S-Adenosyl-L-methionine -> 2-Octaprenyl-3-methyl-6-methoxy- 1,4-benzoquinol + S-Adenosyl-L-homocysteine + H+ in the cytosol. 2-Octaprenyl-6-methoxy-benzoquinol methylase (EC 2.1.1.201), no gene assigned.
- 2-Octaprenyl-3-methyl-6-methoxy- 1,4-benzoquinol + 2 ATP + 3 H2O + NAD+ -> 2-Octaprenyl-3-methyl-5-hydroxy-6-methoxy-1,4-benzoquinol + 2 ADP + 3 H+ + NADH + 2 phosphate in the cytosol. 2-Octaprenyl-3-methyl-6-methoxy-1,4-benzoquinol hydroxylase (anaerobic) (EC 1.14.13.-), no gene assigned.
- 2-Octaprenyl-3-methyl-5-hydroxy-6-methoxy-1,4-benzoquinol + S-Adenosyl-L-methionine -> S-Adenosyl-L-homocysteine + H+ + Ubiquinol-8 in the cytosol. 3-Dimethylubiquinonol 3-methyltransferase (EC 2.1.1.64), no gene assigned.
- 2-Octaprenylphenol + 2 ATP + 3 H2O + NAD+ -> 2-Octaprenyl-6-hydroxyphenol + 2 ADP + 3 H+ + NADH + 2 phosphate in the cytosol. 2-Octaprenylphenol hydroxylase (anaerobic), no gene assigned.
- chorismate <-> Isochorismate in the cytosol. isochorismate synthase (EC 5.4.99.6), encoded by 1218145.3.2334.peg.
- 2-Oxoglutarate + H+ + Isochorismate -> 2-Succinyl-5-enolpyruvyl-6-hydroxy-3-cyclohexene-1-carboxylate + CO2 in the cytosol. 2-succinyl-5-enolpyruvyl-6-hydroxy-3-cyclohexene-1-carboxylic-acid synthase (EC 2.2.1.9), encoded by 1218145.3.2333.peg.
- 2-Succinyl-5-enolpyruvyl-6-hydroxy-3-cyclohexene-1-carboxylate -> 2-Succinyl-6-hydroxy-2,4-cyclohexadiene-1-carboxylate + Pyruvate in the cytosol. 2-succinyl-6-hydroxy-2,4-cyclohexadiene-1-carboxylate synthase (EC 4.2.99.20), encoded by 1218145.3.2332.peg.
- 2-Succinyl-6-hydroxy-2,4-cyclohexadiene-1-carboxylate -> H2O + o-Succinylbenzoate in the cytosol. O-succinylbenzoate-CoA synthase (EC 4.2.1.-), encoded by 1218145.3.2330.peg.
- ATP + CoA + o-Succinylbenzoate -> AMP + Diphosphate + O-Succinylbenzoyl-CoA in the cytosol. o-succinylbenzoate-CoA ligase (EC 6.2.1.26), encoded by 1218145.3.2329.peg.
- H+ + O-Succinylbenzoyl-CoA -> 1,4-Dihydroxy-2-naphthoyl-CoA + H2O in the cytosol. 1,4-dihydroxy-2-naphthoyl-CoA synthase, encoded by B573_RS38775 or B573_RS34595.
- 1,4-Dihydroxy-2-naphthoyl-CoA + H2O -> CoA + 1,4-Dihydroxy-2-naphthoate + H+ in the cytosol. 1,4-dihydroxy-2-naphthoyl-CoA hydrolase, encoded by 1218145.3.1287.peg.
- 1,4-Dihydroxy-2-naphthoate + all-trans-Octaprenyl diphosphate -> 2-Demethylmenaquinone 8 + CO2 + H+ + Diphosphate in the cytosol. 1,4-dihydroxy-2-naphthoate octaprenyltransferase, encoded by 1218145.3.4082.peg.
- O-Succinylbenzoyl-CoA -> CoA + 1,4-Dihydroxy-2-naphthoate in the cytosol. naphthoate synthase (EC 4.1.3.36), encoded by 1218145.3.2331.peg.